Pathway: Metabolic pathways - Chlamydia pecorum W73 (part 1 of 3)
KEGG pathway cper01100
Organism: Chlamydia pecorum W73 (Prokaryotes > Bacteria > Chlamydiota > Chlamydia)
Projected from a reference pathway through KEGG orthologs, so not all of it need apply to this organism.
Class: Pathway map

Fatty acid biosynthesis, elongation (module M00083, complete in this genome):
1) Acetyl-[acyl-carrier protein] + Malonyl-[acyl-carrier protein] <=> Acetoacetyl-[acp]. Acetyl-[acyl-carrier protein] + Malonyl-[acyl-carrier protein] <=> Acetoacetyl-[acp] + CO2 + Acyl-carrier protein (R04355, EC 2.3.1.179). Catalysed by 3-oxoacyl-[acyl-carrier-protein] synthase II: fabF (CPE2_0808).
2) Acetoacetyl-[acp] <=> (3R)-3-Hydroxybutanoyl-[acyl-carrier protein]. (3R)-3-Hydroxybutanoyl-[acyl-carrier protein] + NADP+ <=> Acetoacetyl-[acp] + NADPH + H+ (R04533, EC 1.1.1.100). Catalysed by 3-oxoacyl-[acyl-carrier protein] reductase: fabG (CPE2_0471), CPE2_0687.
3) (3R)-3-Hydroxybutanoyl-[acyl-carrier protein] <=> But-2-enoyl-[acyl-carrier protein]. (3R)-3-Hydroxybutanoyl-[acyl-carrier protein] <=> But-2-enoyl-[acyl-carrier protein] + H2O (R04428, EC 4.2.1.59). Catalysed by 3-hydroxyacyl-[acyl-carrier-protein] dehydratase: fabZ (CPE2_0092).
4) But-2-enoyl-[acyl-carrier protein] <=> Butyryl-[acp]. Butyryl-[acp] + NAD+ <=> But-2-enoyl-[acyl-carrier protein] + NADH + H+ (R04429, EC 1.3.1.9). Catalysed by enoyl-[acyl-carrier protein] reductase I: CPE2_0378. Alternatively: Butyryl-[acp] + NADP+ <=> But-2-enoyl-[acyl-carrier protein] + NADPH + H+ (R04430, EC 1.3.1.10). Catalysed by enoyl-[acyl-carrier protein] reductase I: CPE2_0378.
5) Butyryl-[acp] + Malonyl-[acyl-carrier protein] <=> 3-Oxohexanoyl-[acp]. Butyryl-[acp] + Malonyl-[acyl-carrier protein] <=> 3-Oxohexanoyl-[acp] + CO2 + Acyl-carrier protein (R04952, EC 2.3.1.179). Catalysed by 3-oxoacyl-[acyl-carrier-protein] synthase II: fabF.
6) 3-Oxohexanoyl-[acp] <=> (3R)-3-Hydroxyhexanoyl-[acyl-carrier protein]. (3R)-3-Hydroxyhexanoyl-[acyl-carrier protein] + NADP+ <=> 3-Oxohexanoyl-[acp] + NADPH + H+ (R04953, EC 1.1.1.100). Catalysed by 3-oxoacyl-[acyl-carrier protein] reductase: fabG, CPE2_0687.
7) (3R)-3-Hydroxyhexanoyl-[acyl-carrier protein] <=> trans-Hex-2-enoyl-[acp]. (3R)-3-Hydroxyhexanoyl-[acyl-carrier protein] <=> trans-Hex-2-enoyl-[acp] + H2O (R04954, EC 4.2.1.59). Catalysed by 3-hydroxyacyl-[acyl-carrier-protein] dehydratase: fabZ.
8) trans-Hex-2-enoyl-[acp] <=> Hexanoyl-[acp]. Hexanoyl-[acp] + NAD+ <=> trans-Hex-2-enoyl-[acp] + NADH + H+ (R04955, EC 1.3.1.9). Catalysed by enoyl-[acyl-carrier protein] reductase I: CPE2_0378. Alternatively: Hexanoyl-[acp] + NADP+ <=> trans-Hex-2-enoyl-[acp] + NADPH + H+ (R04956, EC 1.3.1.10). Catalysed by enoyl-[acyl-carrier protein] reductase I: CPE2_0378.
9) Hexanoyl-[acp] + Malonyl-[acyl-carrier protein] <=> 3-Oxooctanoyl-[acp]. Hexanoyl-[acp] + Malonyl-[acyl-carrier protein] <=> 3-Oxooctanoyl-[acp] + CO2 + Acyl-carrier protein (R04957, EC 2.3.1.179). Catalysed by 3-oxoacyl-[acyl-carrier-protein] synthase II: fabF.
10) 3-Oxooctanoyl-[acp] <=> (3R)-3-Hydroxyoctanoyl-[acyl-carrier protein]. (3R)-3-Hydroxyoctanoyl-[acyl-carrier protein] + NADP+ <=> 3-Oxooctanoyl-[acp] + NADPH + H+ (R04536, EC 1.1.1.100). Catalysed by 3-oxoacyl-[acyl-carrier protein] reductase: fabG, CPE2_0687.
11) (3R)-3-Hydroxyoctanoyl-[acyl-carrier protein] <=> trans-Oct-2-enoyl-[acp]. (3R)-3-Hydroxyoctanoyl-[acyl-carrier protein] <=> trans-Oct-2-enoyl-[acp] + H2O (R04537, EC 4.2.1.59). Catalysed by 3-hydroxyacyl-[acyl-carrier-protein] dehydratase: fabZ.
12) trans-Oct-2-enoyl-[acp] <=> Octanoyl-[acp]. Octanoyl-[acp] + NAD+ <=> trans-Oct-2-enoyl-[acp] + NADH + H+ (R04958, EC 1.3.1.9). Catalysed by enoyl-[acyl-carrier protein] reductase I: CPE2_0378. Alternatively: Octanoyl-[acp] + NADP+ <=> trans-Oct-2-enoyl-[acp] + NADPH + H+ (R04959, EC 1.3.1.10). Catalysed by enoyl-[acyl-carrier protein] reductase I: CPE2_0378.
13) Octanoyl-[acp] + Malonyl-[acyl-carrier protein] <=> 3-Oxodecanoyl-[acp]. Octanoyl-[acp] + Malonyl-[acyl-carrier protein] <=> 3-Oxodecanoyl-[acp] + CO2 + Acyl-carrier protein (R04960, EC 2.3.1.179). Catalysed by 3-oxoacyl-[acyl-carrier-protein] synthase II: fabF.
14) 3-Oxodecanoyl-[acp] <=> (3R)-3-Hydroxydecanoyl-[acyl-carrier protein]. (3R)-3-Hydroxydecanoyl-[acyl-carrier protein] + NADP+ <=> 3-Oxodecanoyl-[acp] + NADPH (R04534, EC 1.1.1.100). Catalysed by 3-oxoacyl-[acyl-carrier protein] reductase: fabG, CPE2_0687.
15) (3R)-3-Hydroxydecanoyl-[acyl-carrier protein] <=> trans-Dec-2-enoyl-[acp]. (3R)-3-Hydroxydecanoyl-[acyl-carrier protein] <=> trans-Dec-2-enoyl-[acp] + H2O (R04535, EC 4.2.1.59). Catalysed by 3-hydroxyacyl-[acyl-carrier-protein] dehydratase: fabZ.
16) trans-Dec-2-enoyl-[acp] <=> Decanoyl-[acp]. Decanoyl-[acp] + NAD+ <=> trans-Dec-2-enoyl-[acp] + NADH + H+ (R04961, EC 1.3.1.9). Catalysed by enoyl-[acyl-carrier protein] reductase I: CPE2_0378. Alternatively: Decanoyl-[acp] + NADP+ <=> trans-Dec-2-enoyl-[acp] + NADPH + H+ (R04962, EC 1.3.1.10). Catalysed by enoyl-[acyl-carrier protein] reductase I: CPE2_0378.
17) Decanoyl-[acp] + Malonyl-[acyl-carrier protein] <=> 3-Oxododecanoyl-[acp]. Decanoyl-[acp] + Malonyl-[acyl-carrier protein] <=> 3-Oxododecanoyl-[acp] + CO2 + Acyl-carrier protein (R04963, EC 2.3.1.179). Catalysed by 3-oxoacyl-[acyl-carrier-protein] synthase II: fabF.
18) 3-Oxododecanoyl-[acp] <=> (3R)-3-Hydroxydodecanoyl-[acyl-carrier protein]. (3R)-3-Hydroxydodecanoyl-[acyl-carrier protein] + NADP+ <=> 3-Oxododecanoyl-[acp] + NADPH + H+ (R04964, EC 1.1.1.100). Catalysed by 3-oxoacyl-[acyl-carrier protein] reductase: fabG, CPE2_0687.
19) (3R)-3-Hydroxydodecanoyl-[acyl-carrier protein] <=> trans-Dodec-2-enoyl-[acp]. (3R)-3-Hydroxydodecanoyl-[acyl-carrier protein] <=> trans-Dodec-2-enoyl-[acp] + H2O (R04965, EC 4.2.1.59). Catalysed by 3-hydroxyacyl-[acyl-carrier-protein] dehydratase: fabZ.
20) trans-Dodec-2-enoyl-[acp] <=> Dodecanoyl-[acyl-carrier protein]. Dodecanoyl-[acyl-carrier protein] + NAD+ <=> trans-Dodec-2-enoyl-[acp] + NADH + H+ (R04724, EC 1.3.1.9). Catalysed by enoyl-[acyl-carrier protein] reductase I: CPE2_0378. Alternatively: Dodecanoyl-[acyl-carrier protein] + NADP+ <=> trans-Dodec-2-enoyl-[acp] + NADPH + H+ (R04725, EC 1.3.1.10). Catalysed by enoyl-[acyl-carrier protein] reductase I: CPE2_0378.
21) Dodecanoyl-[acyl-carrier protein] + Malonyl-[acyl-carrier protein] <=> 3-Oxotetradecanoyl-[acp]. Dodecanoyl-[acyl-carrier protein] + Malonyl-[acyl-carrier protein] <=> 3-Oxotetradecanoyl-[acp] + CO2 + Acyl-carrier protein (R04726, EC 2.3.1.179). Catalysed by 3-oxoacyl-[acyl-carrier-protein] synthase II: fabF.
22) 3-Oxotetradecanoyl-[acp] <=> (3R)-3-Hydroxytetradecanoyl-[acyl-carrier protein]. (3R)-3-Hydroxytetradecanoyl-[acyl-carrier protein] + NADP+ <=> 3-Oxotetradecanoyl-[acp] + NADPH + H+ (R04566, EC 1.1.1.100). Catalysed by 3-oxoacyl-[acyl-carrier protein] reductase: fabG, CPE2_0687.
23) (3R)-3-Hydroxytetradecanoyl-[acyl-carrier protein] <=> trans-Tetradec-2-enoyl-[acp]. (3R)-3-Hydroxytetradecanoyl-[acyl-carrier protein] <=> trans-Tetradec-2-enoyl-[acp] + H2O (R04568, EC 4.2.1.59). Catalysed by 3-hydroxyacyl-[acyl-carrier-protein] dehydratase: fabZ.
24) trans-Tetradec-2-enoyl-[acp] <=> Tetradecanoyl-[acp]. Tetradecanoyl-[acp] + NAD+ <=> trans-Tetradec-2-enoyl-[acp] + NADH + H+ (R04966, EC 1.3.1.9). Catalysed by enoyl-[acyl-carrier protein] reductase I: CPE2_0378. Alternatively: Tetradecanoyl-[acp] + NADP+ <=> trans-Tetradec-2-enoyl-[acp] + NADPH + H+ (R04967, EC 1.3.1.10). Catalysed by enoyl-[acyl-carrier protein] reductase I: CPE2_0378.
25) Tetradecanoyl-[acp] + Malonyl-[acyl-carrier protein] <=> 3-Oxohexadecanoyl-[acp]. Tetradecanoyl-[acp] + Malonyl-[acyl-carrier protein] <=> 3-Oxohexadecanoyl-[acp] + CO2 + Acyl-carrier protein (R04968, EC 2.3.1.179). Catalysed by 3-oxoacyl-[acyl-carrier-protein] synthase II: fabF.
26) 3-Oxohexadecanoyl-[acp] <=> (3R)-3-Hydroxypalmitoyl-[acyl-carrier protein]. (3R)-3-Hydroxypalmitoyl-[acyl-carrier protein] + NADP+ <=> 3-Oxohexadecanoyl-[acp] + NADPH + H+ (R04543, EC 1.1.1.100). Catalysed by 3-oxoacyl-[acyl-carrier protein] reductase: fabG, CPE2_0687.
27) (3R)-3-Hydroxypalmitoyl-[acyl-carrier protein] <=> trans-Hexadec-2-enoyl-[acp]. (3R)-3-Hydroxypalmitoyl-[acyl-carrier protein] <=> trans-Hexadec-2-enoyl-[acp] + H2O (R04544, EC 4.2.1.59). Catalysed by 3-hydroxyacyl-[acyl-carrier-protein] dehydratase: fabZ.
28) trans-Hexadec-2-enoyl-[acp] <=> Hexadecanoyl-[acp]. Hexadecanoyl-[acp] + NAD+ <=> trans-Hexadec-2-enoyl-[acp] + NADH + H+ (R04969, EC 1.3.1.9). Catalysed by enoyl-[acyl-carrier protein] reductase I: CPE2_0378. Alternatively: Hexadecanoyl-[acp] + NADP+ <=> trans-Hexadec-2-enoyl-[acp] + NADPH + H+ (R04970, EC 1.3.1.10). Catalysed by enoyl-[acyl-carrier protein] reductase I: CPE2_0378.

Pentose phosphate pathway (Pentose phosphate cycle) (module M00004, complete in this genome):
1) beta-D-Glucose 6-phosphate <=> D-Glucono-1,5-lactone 6-phosphate. beta-D-Glucose 6-phosphate + NADP+ <=> D-Glucono-1,5-lactone 6-phosphate + NADPH + H+ (R02736, EC 1.1.1.363, 1.1.1.49). Catalysed by glucose-6-phosphate 1-dehydrogenase: zwf (CPE2_0526). Alternatively: beta-D-Glucose 6-phosphate + NAD+ <=> D-Glucono-1,5-lactone 6-phosphate + NADH + H+ (R10907, EC 1.1.1.363). Catalysed by glucose-6-phosphate 1-dehydrogenase: zwf.
2) D-Glucono-1,5-lactone 6-phosphate <=> 6-Phospho-D-gluconate. D-Glucono-1,5-lactone 6-phosphate + H2O <=> 6-Phospho-D-gluconate (R02035, EC 3.1.1.31). Catalysed by 6-phosphogluconolactonase: pgl (CPE2_0525).
3) 6-Phospho-D-gluconate <=> D-Ribulose 5-phosphate. 6-Phospho-D-gluconate + NADP+ <=> D-Ribulose 5-phosphate + CO2 + NADPH + H+ (R01528, EC 1.1.1.44). Catalysed by 6-phosphogluconate dehydrogenase: gnd (CPE2_0416). Alternatively: 6-Phospho-D-gluconate + NAD+ <=> D-Ribulose 5-phosphate + CO2 + NADH + H+ (R10221, EC 1.1.1.343). Catalysed by 6-phosphogluconate dehydrogenase: gnd.
4) D-Ribulose 5-phosphate <=> D-Xylulose 5-phosphate (R01529, EC 5.1.3.1). Catalysed by ribulose-phosphate 3-epimerase: rpe (CPE2_0564).
5) From the product of step 3: D-Ribulose 5-phosphate <=> D-Ribose 5-phosphate. D-Ribose 5-phosphate <=> D-Ribulose 5-phosphate (R01056, EC 5.3.1.6). Catalysed by ribose 5-phosphate isomerase A: rpiA (CPE2_0606).
6) D-Ribose 5-phosphate + D-Xylulose 5-phosphate <=> Sedoheptulose 7-phosphate + D-Glyceraldehyde 3-phosphate. Sedoheptulose 7-phosphate + D-Glyceraldehyde 3-phosphate <=> D-Ribose 5-phosphate + D-Xylulose 5-phosphate (R01641, EC 2.2.1.1). Catalysed by transketolase: tkt (CPE2_0831).
7) Sedoheptulose 7-phosphate + D-Glyceraldehyde 3-phosphate <=> D-Erythrose 4-phosphate + D-Fructose 6-phosphate (R08575, EC 2.2.1.2). Catalysed by transaldolase: tal (CPE2_0655).
8) D-Erythrose 4-phosphate + D-Xylulose 5-phosphate <=> D-Fructose 6-phosphate + D-Glyceraldehyde 3-phosphate. D-Fructose 6-phosphate + D-Glyceraldehyde 3-phosphate <=> D-Erythrose 4-phosphate + D-Xylulose 5-phosphate (R01067, EC 2.2.1.1). Catalysed by transketolase: tkt.
9) D-Fructose 6-phosphate <=> alpha-D-Glucose 6-phosphate. alpha-D-Glucose 6-phosphate <=> D-Fructose 6-phosphate (R13199, EC 5.3.1.9). Catalysed by glucose-6-phosphate isomerase: pgi (CPE2_0705).
10) alpha-D-Glucose 6-phosphate <=> beta-D-Glucose 6-phosphate (R02739, EC 5.3.1.9). Catalysed by glucose-6-phosphate isomerase: pgi.

Heme biosynthesis, plants and bacteria, glutamate => heme (module M00121, complete in this genome):
1) L-Glutamate <=> L-Glutamyl-tRNA(Glu). tRNA(Glu) + L-Glutamate + ATP <=> L-Glutamyl-tRNA(Glu) + Diphosphate + AMP (R05578, EC 6.1.1.17). Catalysed by glutamyl-tRNA synthetase: gltX (CPE2_0188).
2) L-Glutamyl-tRNA(Glu) <=> (S)-4-Amino-5-oxopentanoate. L-Glutamyl-tRNA(Glu) + NADPH + H+ <=> (S)-4-Amino-5-oxopentanoate + tRNA(Glu) + NADP+ (R04109, EC 1.2.1.70). Catalysed by glutamyl-tRNA reductase: hemA (CPE2_0030).
3) (S)-4-Amino-5-oxopentanoate <=> 5-Aminolevulinate. 5-Aminolevulinate <=> (S)-4-Amino-5-oxopentanoate (R02272, EC 5.4.3.8). Catalysed by glutamate-1-semialdehyde 2,1-aminomutase: hemL (CPE2_0603).
4) 5-Aminolevulinate <=> Porphobilinogen. 2 5-Aminolevulinate <=> Porphobilinogen + 2 H2O (R00036, EC 4.2.1.24). Catalysed by porphobilinogen synthase: hemB (CPE2_0001).
5) Porphobilinogen <=> Hydroxymethylbilane. 4 Porphobilinogen + H2O <=> Hydroxymethylbilane + 4 Ammonia (R00084, EC 2.5.1.61). Catalysed by hydroxymethylbilane synthase: hemC (CPE2_0331).
6) Hydroxymethylbilane <=> Uroporphyrinogen III. Hydroxymethylbilane <=> Uroporphyrinogen III + H2O (R03165, EC 4.2.1.75). Catalysed by uroporphyrinogen-III synthase: hemD (CPE2_0228).
7) Uroporphyrinogen III <=> Coproporphyrinogen III. Uroporphyrinogen III <=> Coproporphyrinogen III + 4 CO2 (R03197, EC 4.1.1.37). Catalysed by uroporphyrinogen decarboxylase: hemE (CPE2_0834).
8) Coproporphyrinogen III <=> Protoporphyrinogen IX. Coproporphyrinogen III + 2 S-Adenosyl-L-methionine <=> Protoporphyrinogen IX + 2 CO2 + 2 L-Methionine + 2 5'-Deoxyadenosine (R06895, EC 1.3.98.3). Catalysed by oxygen-independent coproporphyrinogen III oxidase: hemN_1 (CPE2_0835).
9) Protoporphyrinogen IX <=> Protoporphyrin. Protoporphyrinogen IX + 3 Oxygen <=> Protoporphyrin + 3 Hydrogen peroxide (R03222, EC 1.3.3.4). Catalysed by protoporphyrinogen/coproporphyrinogen III oxidase: hemG (CPE2_0836).
10) Protoporphyrin <=> Heme. Protoporphyrin + Fe2+ <=> Heme + 2 H+ (R00310, EC 4.98.1.1). Catalysed by protoporphyrin/coproporphyrin ferrochelatase: hemH (CPE2_0142).

Deoxyribonucleotide biosynthesis, ADP/GDP/CDP/UDP => dATP/dGTP/dCTP/dUTP (module M00053, complete in this genome):
1) ADP <=> dADP. dADP + Thioredoxin disulfide + H2O <=> Thioredoxin + ADP (R02017, EC 1.17.4.1). Catalysed by ribonucleoside-diphosphate reductase alpha chain: nrdA (CPE2_0750); ribonucleoside-diphosphate reductase beta chain: nrdB (CPE2_0749).
2) dADP <=> dATP. ATP + dADP <=> ADP + dATP (R01137, EC 2.7.4.6). Catalysed by nucleoside-diphosphate kinase: ndk (CPE2_0125).
3) New starting compound: GDP <=> dGDP. dGDP + Thioredoxin disulfide + H2O <=> GDP + Thioredoxin (R02019, EC 1.17.4.1). Catalysed by ribonucleoside-diphosphate reductase alpha chain: nrdA; ribonucleoside-diphosphate reductase beta chain: nrdB.
4) dGDP <=> dGTP. ATP + dGDP <=> ADP + dGTP (R01857, EC 2.7.4.6). Catalysed by nucleoside-diphosphate kinase: ndk.
5) New starting compound: CDP <=> dCDP. dCDP + Thioredoxin disulfide + H2O <=> Thioredoxin + CDP (R02024, EC 1.17.4.1). Catalysed by ribonucleoside-diphosphate reductase alpha chain: nrdA; ribonucleoside-diphosphate reductase beta chain: nrdB.
6) dCDP <=> dCTP. ATP + dCDP <=> ADP + dCTP (R02326, EC 2.7.4.6). Catalysed by nucleoside-diphosphate kinase: ndk.
7) New starting compound: UDP <=> dUDP. dUDP + Thioredoxin disulfide + H2O <=> Thioredoxin + UDP (R02018, EC 1.17.4.1). Catalysed by ribonucleoside-diphosphate reductase alpha chain: nrdA; ribonucleoside-diphosphate reductase beta chain: nrdB.
8) dUDP <=> dUTP. ATP + dUDP <=> ADP + dUTP (R02331, EC 2.7.4.6). Catalysed by nucleoside-diphosphate kinase: ndk.

Shikimate pathway, phosphoenolpyruvate + erythrose-4P => chorismate (module M00022, complete in this genome):
1) Phosphoenolpyruvate + D-Erythrose 4-phosphate <=> 2-Dehydro-3-deoxy-D-arabino-heptonate 7-phosphate. Phosphoenolpyruvate + D-Erythrose 4-phosphate + H2O <=> 2-Dehydro-3-deoxy-D-arabino-heptonate 7-phosphate + Orthophosphate (R01826, EC 2.5.1.54). Catalysed by 3-deoxy-7-phosphoheptulonate synthase: CPE2_0263.
2) 2-Dehydro-3-deoxy-D-arabino-heptonate 7-phosphate <=> 3-Dehydroquinate. 2-Dehydro-3-deoxy-D-arabino-heptonate 7-phosphate <=> 3-Dehydroquinate + Orthophosphate (R03083, EC 4.2.3.4). Catalysed by 3-dehydroquinate synthase: aroB (CPE2_0696).
3) 3-Dehydroquinate <=> 3-Dehydroshikimate. 3-Dehydroquinate <=> 3-Dehydroshikimate + H2O (R03084, EC 4.2.1.10). Catalysed by 3-dehydroquinate dehydratase / shikimate dehydrogenase: aroDE (CPE2_0697).
4) 3-Dehydroshikimate <=> Shikimate. Shikimate + NADP+ <=> 3-Dehydroshikimate + NADPH + H+ (R02413, EC 1.1.1.25). Catalysed by 3-dehydroquinate dehydratase / shikimate dehydrogenase: aroDE.
5) Shikimate <=> Shikimate 3-phosphate. ATP + Shikimate <=> ADP + Shikimate 3-phosphate (R02412, EC 2.7.1.71). Catalysed by shikimate kinase: aroK (CPE2_0694).
6) Shikimate 3-phosphate <=> 5-O-(1-Carboxyvinyl)-3-phosphoshikimate. Phosphoenolpyruvate + Shikimate 3-phosphate <=> Orthophosphate + 5-O-(1-Carboxyvinyl)-3-phosphoshikimate (R03460, EC 2.5.1.19). Catalysed by 3-phosphoshikimate 1-carboxyvinyltransferase: aroA (CPE2_0693).
7) 5-O-(1-Carboxyvinyl)-3-phosphoshikimate <=> Chorismate. 5-O-(1-Carboxyvinyl)-3-phosphoshikimate <=> Chorismate + Orthophosphate (R01714, EC 4.2.3.5). Catalysed by chorismate synthase: aroC (CPE2_0695).

UDP-MurNAc biosynthesis, Fru-6P => UDP-MurNAc (module M00995, complete in this genome):
1) D-Fructose 6-phosphate <=> D-Glucosamine 6-phosphate. L-Glutamine + D-Fructose 6-phosphate <=> L-Glutamate + D-Glucosamine 6-phosphate (R00768, EC 2.6.1.16). Catalysed by glutamine---fructose-6-phosphate transaminase (isomerizing): glmS (CPE2_0761).
2) D-Glucosamine 6-phosphate <=> alpha-D-Glucosamine 1-phosphate. alpha-D-Glucosamine 1-phosphate <=> D-Glucosamine 6-phosphate (R02060, EC 5.4.2.10). Catalysed by phosphoglucosamine mutase: glmM (CPE2_0762).
3) alpha-D-Glucosamine 1-phosphate <=> N-Acetyl-alpha-D-glucosamine 1-phosphate. Acetyl-CoA + alpha-D-Glucosamine 1-phosphate <=> CoA + N-Acetyl-alpha-D-glucosamine 1-phosphate (R05332, EC 2.3.1.157). Catalysed by bifunctional UDP-N-acetylglucosamine pyrophosphorylase / glucosamine-1-phosphate N-acetyltransferase: glmU (CPE2_0965).
4) N-Acetyl-alpha-D-glucosamine 1-phosphate <=> UDP-N-acetyl-alpha-D-glucosamine. UTP + N-Acetyl-alpha-D-glucosamine 1-phosphate <=> Diphosphate + UDP-N-acetyl-alpha-D-glucosamine (R00416, EC 2.7.7.23). Catalysed by UDP-N-acetylglucosamine/UDP-N-acetylgalactosamine diphosphorylase: CPE2_0870; bifunctional UDP-N-acetylglucosamine pyrophosphorylase / glucosamine-1-phosphate N-acetyltransferase: glmU.
5) UDP-N-acetyl-alpha-D-glucosamine <=> UDP-N-acetyl-3-(1-carboxyvinyl)-D-glucosamine. Phosphoenolpyruvate + UDP-N-acetyl-alpha-D-glucosamine <=> UDP-N-acetyl-3-(1-carboxyvinyl)-D-glucosamine + Orthophosphate (R00660, EC 2.5.1.7). Catalysed by UDP-N-acetylglucosamine 1-carboxyvinyltransferase: murA (CPE2_0176).
6) UDP-N-acetyl-3-(1-carboxyvinyl)-D-glucosamine <=> UDP-N-acetylmuramate. UDP-N-acetylmuramate + NAD+ <=> UDP-N-acetyl-3-(1-carboxyvinyl)-D-glucosamine + NADH + H+ (R03191, EC 1.3.1.98). Catalysed by UDP-N-acetylmuramate dehydrogenase: murB (CPE2_0745). Alternatively: UDP-N-acetylmuramate + NADP+ <=> UDP-N-acetyl-3-(1-carboxyvinyl)-D-glucosamine + NADPH + H+ (R03192, EC 1.3.1.98). Catalysed by UDP-N-acetylmuramate dehydrogenase: murB.

Glycolysis, core module involving three-carbon compounds (module M00002, complete in this genome):
1) Glycerone phosphate <=> D-Glyceraldehyde 3-phosphate. D-Glyceraldehyde 3-phosphate <=> Glycerone phosphate (R01015, EC 5.3.1.1). Catalysed by triosephosphate isomerase (TIM): tpiA (CPE2_0308).
2) D-Glyceraldehyde 3-phosphate <=> 3-Phospho-D-glyceroyl phosphate. D-Glyceraldehyde 3-phosphate + Orthophosphate + NAD+ <=> 3-Phospho-D-glyceroyl phosphate + NADH + H+ (R01061, EC 1.2.1.12). Catalysed by glyceraldehyde 3-phosphate dehydrogenase (phosphorylating): gapA (CPE2_0119).
3) 3-Phospho-D-glyceroyl phosphate <=> 3-Phospho-D-glycerate. ATP + 3-Phospho-D-glycerate <=> ADP + 3-Phospho-D-glyceroyl phosphate (R01512, EC 2.7.2.3). Catalysed by phosphoglycerate kinase: pgk (CPE2_0067).
4) 3-Phospho-D-glycerate <=> 2-Phospho-D-glycerate. 2-Phospho-D-glycerate <=> 3-Phospho-D-glycerate (R01518, EC 5.4.2.11). Catalysed by 2,3-bisphosphoglycerate-dependent phosphoglycerate mutase: pgmA (CPE2_0863).
5) 2-Phospho-D-glycerate <=> Phosphoenolpyruvate. 2-Phospho-D-glycerate <=> Phosphoenolpyruvate + H2O (R00658, EC 4.2.1.11). Catalysed by enolase 1/2/3: eno (CPE2_0923).
6) Phosphoenolpyruvate <=> Pyruvate. ATP + Pyruvate <=> ADP + Phosphoenolpyruvate (R00200, EC 2.7.1.40). Catalysed by pyruvate kinase: pyk (CPE2_0641).

Guanine ribonucleotide biosynthesis, IMP => GDP,GTP (module M00050, complete in this genome):
1) IMP <=> Xanthosine 5'-phosphate. IMP + NAD+ + H2O <=> Xanthosine 5'-phosphate + NADH + H+ (R01130, EC 1.1.1.205). Catalysed by IMP dehydrogenase: CPE2_0546.
2) Xanthosine 5'-phosphate <=> GMP. ATP + Xanthosine 5'-phosphate + Ammonia <=> AMP + Diphosphate + GMP (R01230, EC 6.3.5.2). Catalysed by GMP synthase (glutamine-hydrolysing): guaA (CPE2_0547). Alternatively: ATP + Xanthosine 5'-phosphate + L-Glutamine + H2O <=> AMP + Diphosphate + GMP + L-Glutamate (R01231, EC 6.3.5.2). Catalysed by GMP synthase (glutamine-hydrolysing): guaA.
3) GMP <=> GDP. ATP + GMP <=> ADP + GDP (R00332, EC 2.7.4.8). Catalysed by guanylate kinase: gmk (CPE2_0619).
4) GDP <=> GTP. ATP + GDP <=> ADP + GTP (R00330, EC 2.7.4.6). Catalysed by nucleoside-diphosphate kinase: ndk.

Pyrimidine ribonucleotide biosynthesis, UMP => UDP/UTP,CDP/CTP (module M00052, complete in this genome):
1) UMP <=> UDP. ATP + UMP <=> ADP + UDP (R00158, EC 2.7.4.22). Catalysed by uridylate kinase: pyrH (CPE2_0049).
2) UDP <=> UTP. ATP + UDP <=> ADP + UTP (R00156, EC 2.7.4.6). Catalysed by nucleoside-diphosphate kinase: ndk.
3) UTP <=> CTP. ATP + UTP + Ammonia <=> ADP + Orthophosphate + CTP (R00571, EC 6.3.4.2). Catalysed by CTP synthase: pyrG (CPE2_0528). Alternatively: ATP + UTP + L-Glutamine + H2O <=> ADP + Orthophosphate + CTP + L-Glutamate (R00573, EC 6.3.4.2). Catalysed by CTP synthase: pyrG.
4) CTP <=> CDP. ATP + CDP <=> ADP + CTP (R00570, EC 2.7.4.6). Catalysed by nucleoside-diphosphate kinase: ndk.

Citrate cycle, second carbon oxidation, 2-oxoglutarate => oxaloacetate (module M00011, complete in this genome):
1) 2-Oxoglutarate + Enzyme N6-(lipoyl)lysine => [Dihydrolipoyllysine-residue succinyltransferase] S-succinyldihydrolipoyllysine. 2-Oxoglutarate + Thiamin diphosphate <=> 3-Carboxy-1-hydroxypropyl-ThPP + CO2 (R00621, EC 1.2.4.2). Catalysed by 2-oxoglutarate dehydrogenase E1 component: sucA (CPE2_0404). Then: 3-Carboxy-1-hydroxypropyl-ThPP + Enzyme N6-(lipoyl)lysine <=> [Dihydrolipoyllysine-residue succinyltransferase] S-succinyldihydrolipoyllysine + Thiamin diphosphate (R03316, EC 1.2.4.2). Catalysed by 2-oxoglutarate dehydrogenase E1 component: sucA. Alternatively: 2-Oxoglutarate + Enzyme N6-(lipoyl)lysine <=> [Dihydrolipoyllysine-residue succinyltransferase] S-succinyldihydrolipoyllysine + CO2 (R01700, EC 1.2.4.2). Catalysed by 2-oxoglutarate dehydrogenase E1 component: sucA.
2) [Dihydrolipoyllysine-residue succinyltransferase] S-succinyldihydrolipoyllysine => Succinyl-CoA + Enzyme N6-(dihydrolipoyl)lysine. Succinyl-CoA + Enzyme N6-(dihydrolipoyl)lysine <=> CoA + [Dihydrolipoyllysine-residue succinyltransferase] S-succinyldihydrolipoyllysine (R02570, EC 2.3.1.61). Catalysed by 2-oxoglutarate dehydrogenase E2 component (dihydrolipoamide succinyltransferase): CPE2_0223, sucB (CPE2_0405).
3) Enzyme N6-(dihydrolipoyl)lysine <=> Enzyme N6-(lipoyl)lysine. Enzyme N6-(dihydrolipoyl)lysine + NAD+ <=> Enzyme N6-(lipoyl)lysine + NADH + H+ (R07618, EC 1.8.1.4). Catalysed by dihydrolipoyl dehydrogenase: lpdA (CPE2_0893).
4) Succinyl-CoA <=> Succinate. ATP + Succinate + CoA <=> ADP + Orthophosphate + Succinyl-CoA (R00405, EC 6.2.1.5). Catalysed by succinyl-CoA synthetase alpha subunit: sucD (CPE2_0756); succinyl-CoA synthetase beta subunit: sucC (CPE2_0757).
5) Succinate <=> Fumarate. Quinone + Succinate <=> Hydroquinone + Fumarate (R02164, EC 1.3.5.1). Catalysed by succinate dehydrogenase flavoprotein subunit: sdhA (CPE2_0929); succinate dehydrogenase iron-sulfur subunit: sdhB (CPE2_0928); succinate dehydrogenase cytochrome b subunit: sdhC (CPE2_0930).
6) Fumarate <=> (S)-Malate. (S)-Malate <=> Fumarate + H2O (R01082, EC 4.2.1.2). Catalysed by fumarate hydratase, class II: fumC (CPE2_0718).
7) (S)-Malate <=> Oxaloacetate. (S)-Malate + NAD+ <=> Oxaloacetate + NADH + H+ (R00342, EC 1.1.1.37). Catalysed by malate dehydrogenase: mdhC (CPE2_0704).

Biotin biosynthesis, pimeloyl-ACP/CoA => biotin (module M00123, complete in this genome):
1) Pimeloyl-[acyl-carrier protein] <=> 8-Amino-7-oxononanoate. Pimeloyl-[acyl-carrier protein] + L-Alanine <=> 8-Amino-7-oxononanoate + Acyl-carrier protein + CO2 (R10124, EC 2.3.1.47). Catalysed by 8-amino-7-oxononanoate synthase: bioF (CPE2_0689), bioF1 (CPE2_0801).
2) New starting compound: Pimeloyl-CoA <=> 8-Amino-7-oxononanoate. Pimeloyl-CoA + L-Alanine <=> 8-Amino-7-oxononanoate + CoA + CO2 (R03210, EC 2.3.1.47). Catalysed by 8-amino-7-oxononanoate synthase: bioF, bioF1.
3) 8-Amino-7-oxononanoate <=> 7,8-Diaminononanoate. S-Adenosyl-L-methionine + 8-Amino-7-oxononanoate <=> S-Adenosyl-4-methylthio-2-oxobutanoate + 7,8-Diaminononanoate (R03231, EC 2.6.1.62). Catalysed by adenosylmethionine---8-amino-7-oxononanoate aminotransferase: bioA (CPE2_0691).
4) 7,8-Diaminononanoate <=> Dethiobiotin. ATP + 7,8-Diaminononanoate + CO2 <=> ADP + Orthophosphate + Dethiobiotin (R03182, EC 6.3.3.3). Catalysed by dethiobiotin synthetase: bioD (CPE2_0690).
5) Dethiobiotin <=> Biotin. Dethiobiotin + Sulfur donor + 2 S-Adenosyl-L-methionine + 2 e- + 2 H+ <=> Biotin + 2 L-Methionine + 2 5'-Deoxyadenosine (R01078, EC 2.8.1.6). Catalysed by biotin synthase: bioB (CPE2_0688).

Fatty acid biosynthesis, initiation (module M00082, complete in this genome):
1) Acetyl-CoA <=> Malonyl-CoA. ATP + Acetyl-CoA + HCO3- <=> ADP + Orthophosphate + Malonyl-CoA (R00742, EC 6.4.1.2). Catalysed by acetyl-CoA carboxylase, biotin carboxylase subunit: accC (CPE2_0561); acetyl-CoA carboxylase carboxyl transferase subunit alpha: accA (CPE2_0370); acetyl-CoA carboxylase carboxyl transferase subunit beta: accD (CPE2_0337); acetyl-CoA carboxylase biotin carboxyl carrier protein: accB (CPE2_0562).
2) Malonyl-CoA <=> Malonyl-[acyl-carrier protein]. Malonyl-CoA + Acyl-carrier protein <=> CoA + Malonyl-[acyl-carrier protein] (R01626, EC 2.3.1.39). Catalysed by [acyl-carrier-protein] S-malonyltransferase: fabD (CPE2_0470).
3) From the substrate of step 1: Acetyl-CoA <=> Acetyl-[acyl-carrier protein]. Reaction R01624. No gene is listed for this step.
4) Acetyl-[acyl-carrier protein] + Malonyl-[acyl-carrier protein] <=> Acetoacetyl-[acp]. Reaction R04355 (fabF), as in step 1 of module M00083.
  Alternative to steps 3-4: Acetyl-CoA + Malonyl-[acyl-carrier protein] <=> Acetoacetyl-[acp]. Acetyl-CoA + Malonyl-[acyl-carrier protein] <=> Acetoacetyl-[acp] + CoA + CO2 (R10707, EC 2.3.1.180). Catalysed by 3-oxoacyl-[acyl-carrier-protein] synthase III: fabH (CPE2_0469).

Phosphatidylethanolamine (PE) biosynthesis, PA => PS => PE (module M00093, complete in this genome):
1) Phosphatidate <=> CDP-diacylglycerol. CTP + Phosphatidate <=> Diphosphate + CDP-diacylglycerol (R01799, EC 2.7.7.41). Catalysed by phosphatidate cytidylyltransferase: cdsA (CPE2_0180).
2) CDP-diacylglycerol <=> Phosphatidylserine. CDP-diacylglycerol + L-Serine <=> CMP + Phosphatidylserine (R01800, EC 2.7.8.8). Catalysed by CDP-diacylglycerol---serine O-phosphatidyltransferase: CPE2_0751.
3) Phosphatidylserine <=> Phosphatidylethanolamine. Phosphatidylserine <=> Phosphatidylethanolamine + CO2 (R02055, EC 4.1.1.65). Catalysed by phosphatidylserine decarboxylase: psdD (CPE2_0887).

Glycogen biosynthesis, glucose-1P => glycogen/starch (module M00854, complete in this genome):
1) D-Glucose 1-phosphate <=> UDP-glucose. Reaction R00289. No gene is listed for this step.
2) UDP-glucose <=> Amylose. Reaction R00292. No gene is listed for this step.
3) From the substrate of step 1: D-Glucose 1-phosphate <=> ADP-glucose. ATP + D-Glucose 1-phosphate <=> Diphosphate + ADP-glucose (R00948, EC 2.7.7.27). Catalysed by glucose-1-phosphate adenylyltransferase: glgC (CPE2_0138).
4) ADP-glucose <=> Amylose. ADP-glucose + Amylose <=> ADP + Amylose (R02421, EC 2.4.1.21). Catalysed by starch synthase: glgA (CPE2_0782).
5) Amylose <=> Starch (R02110, EC 2.4.1.18). Catalysed by 1,4-alpha-glucan branching enzyme: glgB (CPE2_0271).

Reductive pentose phosphate cycle (Calvin cycle) (module M00165, partly present):
1) CO2 + D-Ribulose 1,5-bisphosphate <=> 3-Phospho-D-glycerate. Reaction R00024. No gene is listed for this step.
2) 3-Phospho-D-glycerate <=> 3-Phospho-D-glyceroyl phosphate. Reaction R01512 (pgk), as in step 3 of module M00002.
3) 3-Phospho-D-glyceroyl phosphate <=> D-Glyceraldehyde 3-phosphate. Reaction R01061 (gapA), as in step 2 of module M00002.
4) D-Glyceraldehyde 3-phosphate <=> Glycerone phosphate. Reaction R01015 (tpiA), as in step 1 of module M00002.
5) D-Glyceraldehyde 3-phosphate + Glycerone phosphate <=> D-Fructose 1,6-bisphosphate. D-Fructose 1,6-bisphosphate <=> Glycerone phosphate + D-Glyceraldehyde 3-phosphate (R01068, EC 4.1.2.13). Catalysed by fructose-bisphosphate aldolase, class I: CPE2_0484.
6) D-Fructose 1,6-bisphosphate <=> D-Fructose 6-phosphate. Reaction R00762. No gene is listed for this step.
7) D-Fructose 6-phosphate + D-Glyceraldehyde 3-phosphate <=> D-Erythrose 4-phosphate + D-Xylulose 5-phosphate. Reaction R01067 (tkt), as in step 8 of module M00004.
8) D-Erythrose 4-phosphate + Glycerone phosphate <=> Sedoheptulose 1,7-bisphosphate. Sedoheptulose 1,7-bisphosphate <=> Glycerone phosphate + D-Erythrose 4-phosphate (R01829, EC 4.1.2.13). Catalysed by fructose-bisphosphate aldolase, class I: CPE2_0484.
9) From the product of step 7: D-Erythrose 4-phosphate + D-Fructose 6-phosphate <=> Sedoheptulose 7-phosphate + D-Glyceraldehyde 3-phosphate. Reaction R08575 (tal), as in step 7 of module M00004.
